AGORA2 Escherichia coli PA15: Transport, periplasmatic (part 2 of 6)
Organism: Escherichia coli PA15
1129 reactions.

- L-alanyl-L-aspartate [periplasm] + ATP [cytosol] + H2O [cytosol] => ADP [cytosol] + L-alanyl-L-aspartate [cytosol] + H+ [cytosol] + phosphate [cytosol]. L-alanyl-L-aspartate transport via ABC system, periplasmatic, no gene assigned.
- L-alanyl-L-glutamine [extracellular space] <=> L-alanyl-L-glutamine [periplasm]. L-alanyl-L-glutamine diffusion extracellular to periplasm, no gene assigned.
- L-alanyl-L-glutamine [periplasm] + ATP [cytosol] + H2O [cytosol] => ADP [cytosol] + L-alanyl-L-glutamine [cytosol] + H+ [cytosol] + phosphate [cytosol]. L-alanyl-L-glutamine transport via ABC system, periplasmatic, no gene assigned.
- L-alanyl-L-glutamate [extracellular space] <=> L-alanyl-L-glutamate [periplasm]. L-alanyl-L-glutamate diffusion extracellular to periplasm, no gene assigned.
- L-alanyl-L-glutamate [periplasm] + ATP [cytosol] + H2O [cytosol] => ADP [cytosol] + L-alanyl-L-glutamate [cytosol] + H+ [cytosol] + phosphate [cytosol]. L-alanyl-L-glutamate transport via ABC system, periplasmatic, no gene assigned.
- L-alanylglycine [extracellular space] <=> L-alanylglycine [periplasm]. L-alanylglycine diffusion extracellular to periplasm, no gene assigned.
- L-alanylglycine [periplasm] + ATP [cytosol] + H2O [cytosol] => ADP [cytosol] + L-alanylglycine [cytosol] + H+ [cytosol] + phosphate [cytosol]. L-alanylglycine transport via ABC system, periplasmatic, no gene assigned.
- L-alanyl-L-histidine [extracellular space] <=> L-alanyl-L-histidine [periplasm]. L-alanyl-L-histidine diffusion extracellular to periplasm, no gene assigned.
- L-alanyl-L-histidine [periplasm] + ATP [cytosol] + H2O [cytosol] => ADP [cytosol] + L-alanyl-L-histidine [cytosol] + H+ [cytosol] + phosphate [cytosol]. L-alanyl-L-histidine transport via ABC system, periplasmatic, no gene assigned.
- L-alanyl-L-leucine [extracellular space] <=> L-alanyl-L-leucine [periplasm]. L-alanyl-L-leucine diffusion extracellular to periplasm, no gene assigned.
- L-alanyl-L-leucine [periplasm] + ATP [cytosol] + H2O [cytosol] => ADP [cytosol] + L-alanyl-L-leucine [cytosol] + H+ [cytosol] + phosphate [cytosol]. L-alanyl-L-leucine transport via ABC system, periplasmatic, no gene assigned.
- L-alanyl-L-threonine [extracellular space] <=> L-alanyl-L-threonine [periplasm]. L-alanyl-L-threonine diffusion extracellular to periplasm, no gene assigned.
- L-alanyl-L-threonine [periplasm] + ATP [cytosol] + H2O [cytosol] => ADP [cytosol] + L-alanyl-L-threonine [cytosol] + H+ [cytosol] + phosphate [cytosol]. L-alanyl-L-threonine transport via ABC system, periplasmatic, no gene assigned.
- D-alanine [extracellular space] <=> D-alanine [periplasm]. D-alanine diffusion extracellular to periplasm, no gene assigned.
- D-alanine [periplasm] + H+ [periplasm] <=> D-alanine [cytosol] + H+ [cytosol]. D-Alanine Transport via Proton Symport, periplasmatic, no gene assigned.
- L-alanine [extracellular space] <=> L-alanine [periplasm]. L-alanine diffusion extracellular to periplasm, no gene assigned.
- L-alanine [periplasm] <=> L-alanine [cytosol]. Transport of Alanine via Pat4, periplasmatic, no gene assigned.
- L-alanine [periplasm] + H+ [periplasm] => L-alanine [cytosol] + H+ [cytosol]. L-alanine transport in via proton symport, periplasmatic, no gene assigned.
- Allantoin [extracellular space] <=> Allantoin [periplasm]. Allantoin diffusion extracellular to periplasm, no gene assigned.
- Allantoin [periplasm] + H+ [periplasm] <=> Allantoin [cytosol] + H+ [cytosol]. Allatoin transport in via proton symport, periplasmatic, no gene assigned.
- 4-Hydroxyalprazolam Glucuronide [extracellular space] <=> 4-Hydroxyalprazolam Glucuronide [periplasm]. 4-Hydroxyalprazolam Glucuronide diffusion extracellular to periplasm, no gene assigned.
- 4-Hydroxyalprazolam Glucuronide [periplasm] + H+ [periplasm] => 4-Hydroxyalprazolam Glucuronide [cytosol] + H+ [cytosol]. Glucuronate transport in via proton symport 4-Hydroxyalprazolam Glucuronide, periplasmatic, no gene assigned.
- 4-Hydroxyalprazolam [cytosol] => 4-Hydroxyalprazolam [periplasm]. beta-glucuronidase reaction product export 4-Hydroxyalprazolam, periplasmatic, no gene assigned.
- 4-Hydroxyalprazolam [extracellular space] <=> 4-Hydroxyalprazolam [periplasm]. 4-Hydroxyalprazolam diffusion extracellular to periplasm, no gene assigned.
- Alpha-Hydroxyalprazolam Glucuronide [extracellular space] <=> Alpha-Hydroxyalprazolam Glucuronide [periplasm]. Alpha-Hydroxyalprazolam Glucuronide diffusion extracellular to periplasm, no gene assigned.
- Alpha-Hydroxyalprazolam Glucuronide [periplasm] + H+ [periplasm] => Alpha-Hydroxyalprazolam Glucuronide [cytosol] + H+ [cytosol]. Glucuronate transport in via proton symport Alpha-Hydroxyalprazolam Glucuronide, periplasmatic, no gene assigned.
- Alpha-Hydroxyalprazolam [cytosol] => Alpha-Hydroxyalprazolam [periplasm]. beta-glucuronidase reaction product export Alpha-Hydroxyalprazolam, periplasmatic, no gene assigned.
- Alpha-Hydroxyalprazolam [extracellular space] <=> Alpha-Hydroxyalprazolam [periplasm]. Alpha-Hydroxyalprazolam diffusion extracellular to periplasm, no gene assigned.
- Desmethylalfentanil Glucuronide (AM14 Glucuronide) [extracellular space] <=> Desmethylalfentanil Glucuronide (AM14 Glucuronide) [periplasm]. Desmethylalfentanil Glucuronide (AM14 Glucuronide) diffusion extracellular to periplasm, no gene assigned.
- Desmethylalfentanil Glucuronide (AM14 Glucuronide) [periplasm] + H+ [periplasm] => Desmethylalfentanil Glucuronide (AM14 Glucuronide) [cytosol] + H+ [cytosol]. Glucuronate transport in via proton symport Desmethylalfentanil Glucuronide (AM14 Glucuronide), periplasmatic, no gene assigned.
- Desmethylalfentanil (AM14) [cytosol] => Desmethylalfentanil (AM14) [periplasm]. beta-glucuronidase reaction product export Desmethylalfentanil (AM14), periplasmatic, no gene assigned.
- Desmethylalfentanil (AM14) [extracellular space] <=> Desmethylalfentanil (AM14) [periplasm]. Desmethylalfentanil (AM14) diffusion extracellular to periplasm, no gene assigned.
- AM1c (cyclosporine) [cytosol] => AM1c (cyclosporine) [periplasm]. beta-glucuronidase reaction product export AM1c (cyclosporine), periplasmatic, no gene assigned.
- AM1c (cyclosporine) [extracellular space] <=> AM1c (cyclosporine) [periplasm]. AM1c (cyclosporine) diffusion extracellular to periplasm, no gene assigned.
- AM1c-glucuronide (cyclosporine) [extracellular space] <=> AM1c-glucuronide (cyclosporine) [periplasm]. AM1c-glucuronide (cyclosporine) diffusion extracellular to periplasm, no gene assigned.
- AM1c-glucuronide (cyclosporine) [periplasm] + H+ [periplasm] => AM1c-glucuronide (cyclosporine) [cytosol] + H+ [cytosol]. Glucuronate transport in via proton symport AM1c-glucuronide (cyclosporine), periplasmatic, no gene assigned.
- N-(4-Hydroxyphenyl)Propanamide Glucuronide (AM5 Glucuronide) [extracellular space] <=> N-(4-Hydroxyphenyl)Propanamide Glucuronide (AM5 Glucuronide) [periplasm]. N-(4-Hydroxyphenyl)Propanamide Glucuronide (AM5 Glucuronide) diffusion extracellular to periplasm, no gene assigned.
- N-(4-Hydroxyphenyl)Propanamide Glucuronide (AM5 Glucuronide) [periplasm] + H+ [periplasm] => N-(4-Hydroxyphenyl)Propanamide Glucuronide (AM5 Glucuronide) [cytosol] + H+ [cytosol]. Glucuronate transport in via proton symport N-(4-Hydroxyphenyl)Propanamide Glucuronide (AM5 Glucuronide), periplasmatic, no gene assigned.
- N-(4-Hydroxyphenyl)Propanamide (AM5) [cytosol] => N-(4-Hydroxyphenyl)Propanamide (AM5) [periplasm]. beta-glucuronidase reaction product export N-(4-Hydroxyphenyl)Propanamide (AM5), periplasmatic, no gene assigned.
- N-(4-Hydroxyphenyl)Propanamide (AM5) [extracellular space] <=> N-(4-Hydroxyphenyl)Propanamide (AM5) [periplasm]. N-(4-Hydroxyphenyl)Propanamide (AM5) diffusion extracellular to periplasm, no gene assigned.
- Desmethylnoralfentanil Glucuronide (AM6 Glucuronide) [extracellular space] <=> Desmethylnoralfentanil Glucuronide (AM6 Glucuronide) [periplasm]. Desmethylnoralfentanil Glucuronide (AM6 Glucuronide) diffusion extracellular to periplasm, no gene assigned.
- Desmethylnoralfentanil Glucuronide (AM6 Glucuronide) [periplasm] + H+ [periplasm] => Desmethylnoralfentanil Glucuronide (AM6 Glucuronide) [cytosol] + H+ [cytosol]. Glucuronate transport in via proton symport Desmethylnoralfentanil Glucuronide (AM6 Glucuronide), periplasmatic, no gene assigned.
- Desmethylnoralfentanil (AM6) [cytosol] => Desmethylnoralfentanil (AM6) [periplasm]. beta-glucuronidase reaction product export Desmethylnoralfentanil (AM6), periplasmatic, no gene assigned.
- Desmethylnoralfentanil (AM6) [extracellular space] <=> Desmethylnoralfentanil (AM6) [periplasm]. Desmethylnoralfentanil (AM6) diffusion extracellular to periplasm, no gene assigned.
- Carboxylamiodarone Glucuronide (M19) [extracellular space] <=> Carboxylamiodarone Glucuronide (M19) [periplasm]. Carboxylamiodarone Glucuronide (M19) diffusion extracellular to periplasm, no gene assigned.
- Carboxylamiodarone Glucuronide (M19) [periplasm] + H+ [periplasm] => Carboxylamiodarone Glucuronide (M19) [cytosol] + H+ [cytosol]. Glucuronate transport in via proton symport Carboxylamiodarone Glucuronide (M19), periplasmatic, no gene assigned.
- Carboxylamiodarone (M12) [cytosol] => Carboxylamiodarone (M12) [periplasm]. beta-glucuronidase reaction product export Carboxylamiodarone (M12), periplasmatic, no gene assigned.
- Carboxylamiodarone (M12) [extracellular space] <=> Carboxylamiodarone (M12) [periplasm]. Carboxylamiodarone (M12) diffusion extracellular to periplasm, no gene assigned.
- Amiodarone Glucuronide (M16) [extracellular space] <=> Amiodarone Glucuronide (M16) [periplasm]. Amiodarone Glucuronide (M16) diffusion extracellular to periplasm, no gene assigned.
- Amiodarone Glucuronide (M16) [periplasm] + H+ [periplasm] => Amiodarone Glucuronide (M16) [cytosol] + H+ [cytosol]. Glucuronate transport in via proton symport Amiodarone Glucuronide (M16), periplasmatic, no gene assigned.
- Amiodarone [cytosol] => Amiodarone [periplasm]. beta-glucuronidase reaction product export Amiodarone, periplasmatic, no gene assigned.
- Amiodarone [extracellular space] <=> Amiodarone [periplasm]. Amiodarone diffusion extracellular to periplasm, no gene assigned.
- Amantadine M6 Glucuronide [extracellular space] <=> Amantadine M6 Glucuronide [periplasm]. Amantadine M6 Glucuronide diffusion extracellular to periplasm, no gene assigned.
- Amantadine M6 Glucuronide [periplasm] + H+ [periplasm] => Amantadine M6 Glucuronide [cytosol] + H+ [cytosol]. Glucuronate transport in via proton symport Amantadine M6 Glucuronide, periplasmatic, no gene assigned.
- Oxidation Product Of M3 M6 [cytosol] => Oxidation Product Of M3 M6 [periplasm]. beta-glucuronidase reaction product export Oxidation Product Of M3 M6, periplasmatic, no gene assigned.
- Oxidation Product Of M3 M6 [extracellular space] <=> Oxidation Product Of M3 M6 [periplasm]. Oxidation Product Of M3 M6 diffusion extracellular to periplasm, no gene assigned.
- 4-Aminobenzoylglycine Glucuronide [extracellular space] <=> 4-Aminobenzoylglycine Glucuronide [periplasm]. 4-Aminobenzoylglycine Glucuronide diffusion extracellular to periplasm, no gene assigned.
- 4-Aminobenzoylglycine Glucuronide [periplasm] + H+ [periplasm] => 4-Aminobenzoylglycine Glucuronide [cytosol] + H+ [cytosol]. Glucuronate transport in via proton symport 4-Aminobenzoylglycine Glucuronide, periplasmatic, no gene assigned.
- 4-Aminobenzoylglycine [cytosol] => 4-Aminobenzoylglycine [periplasm]. beta-glucuronidase reaction product export 4-Aminobenzoylglycine, periplasmatic, no gene assigned.
- 4-Aminobenzoylglycine [extracellular space] <=> 4-Aminobenzoylglycine [periplasm]. 4-Aminobenzoylglycine diffusion extracellular to periplasm, no gene assigned.
- 7-Amino Nitrozepam [extracellular space] <=> 7-Amino Nitrozepam [periplasm]. 7-Amino Nitrozepam diffusion extracellular to periplasm, no gene assigned.
- L-arabinose [extracellular space] <=> L-arabinose [periplasm]. L-arabinose diffusion extracellular to periplasm, no gene assigned.
- L-arabinose [periplasm] + ATP [cytosol] + H2O [cytosol] => ADP [cytosol] + L-arabinose [cytosol] + H+ [cytosol] + phosphate [cytosol]. L-arabinose transport via ABC system, periplasmatic (EC 3.6.3.17), no gene assigned.
- Arbutin [extracellular space] <=> Arbutin [periplasm]. Arbutin diffusion extracellular to periplasm, no gene assigned.
- Arbutin [periplasm] + Phosphoenolpyruvate [cytosol] => Arbutin 6-phosphate [cytosol] + Pyruvate [cytosol]. arbutin transport via PEP:Pyr PTS, periplasmatic, no gene assigned.
- L-arginine [extracellular space] <=> L-arginine [periplasm]. L-arginine diffusion extracellular to periplasm, no gene assigned.
- L-arginine [periplasm] + Ornithine [cytosol] <=> L-arginine [cytosol] + Ornithine [periplasm]. Y+Lat2 Utilized Transport, periplasmatic, no gene assigned.
- ATP [cytosol] + H2O [cytosol] + Ornithine [periplasm] => ADP [cytosol] + H+ [cytosol] + Ornithine [cytosol] + phosphate [cytosol]. ornithine transport via ABC system, periplasmatic (EC 3.6.3.21), no gene assigned.
- Ornithine [cytosol] + Putrescine [periplasm] <=> Ornithine [periplasm] + Putrescine [cytosol]. putrescine/ornithine antiporter, periplasmatic, no gene assigned.
- Ornithine [extracellular space] <=> Ornithine [periplasm]. Ornithine diffusion extracellular to periplasm, no gene assigned.
- Putrescine [cytosol] => Putrescine [periplasm]. putrescine excretion (cytosol to extracellular), periplasmatic, no gene assigned.
- ATP [cytosol] + H2O [cytosol] + Putrescine [periplasm] => ADP [cytosol] + H+ [cytosol] + phosphate [cytosol] + Putrescine [cytosol]. Putrescine-ABC transport, periplasmatic (EC 3.6.3.31), no gene assigned.
- H+ [periplasm] + Putrescine [periplasm] => H+ [cytosol] + Putrescine [cytosol]. putrescine transport in via proton symport, periplasmatic, no gene assigned.
- Putrescine [extracellular space] <=> Putrescine [periplasm]. Putrescine diffusion extracellular to periplasm, no gene assigned.
- L-asparagine [extracellular space] <=> L-asparagine [periplasm]. L-asparagine diffusion extracellular to periplasm, no gene assigned.
- L-asparagine [periplasm] + H+ [periplasm] <=> L-asparagine [cytosol] + H+ [cytosol]. L-asparagine reversible transport via proton symport, periplasmatic, no gene assigned.
- arsenite [extracellular space] <=> arsenite [periplasm]. arsenite diffusion extracellular to periplasm, no gene assigned.
- arsenite [periplasm] <=> arsenite [cytosol]. arsenite transport via diffusion, periplasmatic, no gene assigned.
- arsenate [extracellular space] <=> arsenate [periplasm]. arsenate diffusion extracellular to periplasm, no gene assigned.
- arsenate [periplasm] <=> arsenate [cytosol]. Arsenate transport via permease, periplasmatic, no gene assigned.
- L-aspartate [extracellular space] <=> L-aspartate [periplasm]. L-aspartate diffusion extracellular to periplasm, no gene assigned.
- L-aspartate [periplasm] + ATP [cytosol] + H2O [cytosol] => ADP [cytosol] + L-aspartate [cytosol] + H+ [cytosol] + phosphate [cytosol]. L-aspartate transport via ABC system, periplasmatic (EC 3.6.3.21), no gene assigned.
- L-aspartate [periplasm] + 2 H+ [periplasm] => L-aspartate [cytosol] + 2 H+ [cytosol]. Aspartate transport via proton symport (2 H) irreversible, periplasmatic, no gene assigned.
- L-aspartate [periplasm] + 3 H+ [periplasm] => L-aspartate [cytosol] + 3 H+ [cytosol]. L-asparate transport via proton symport (3 H), periplasmatic, no gene assigned.
- atorvastatin-acid [cytosol] => atorvastatin-acid [periplasm]. beta-glucuronidase reaction product export atorvastatin-acid, periplasmatic, no gene assigned.
- atorvastatin-acid [extracellular space] <=> atorvastatin-acid [periplasm]. atorvastatin-acid diffusion extracellular to periplasm, no gene assigned.
- atorvastatin-acyl-glucuronide / G2 [extracellular space] <=> atorvastatin-acyl-glucuronide / G2 [periplasm]. atorvastatin-acyl-glucuronide / G2 diffusion extracellular to periplasm, no gene assigned.
- atorvastatin-acyl-glucuronide / G2 [periplasm] + H+ [periplasm] => atorvastatin-acyl-glucuronide / G2 [cytosol] + H+ [cytosol]. Glucuronate transport in via proton symport atorvastatin-acyl-glucuronide / G2, periplasmatic, no gene assigned.
- atorvastatin-ether-glucuronide -G1 [extracellular space] <=> atorvastatin-ether-glucuronide -G1 [periplasm]. atorvastatin-ether-glucuronide -G1 diffusion extracellular to periplasm, no gene assigned.
- atorvastatin-ether-glucuronide -G1 [periplasm] + H+ [periplasm] => atorvastatin-ether-glucuronide -G1 [cytosol] + H+ [cytosol]. Glucuronate transport in via proton symport atorvastatin-ether-glucuronide -G1, periplasmatic, no gene assigned.
- atorvastatin-lactone-ether-glucuronide / G3 [extracellular space] <=> atorvastatin-lactone-ether-glucuronide / G3 [periplasm]. atorvastatin-lactone-ether-glucuronide / G3 diffusion extracellular to periplasm, no gene assigned.
- atorvastatin-lactone-ether-glucuronide / G3 [periplasm] + H+ [periplasm] => atorvastatin-lactone-ether-glucuronide / G3 [cytosol] + H+ [cytosol]. Glucuronate transport in via proton symport atorvastatin-lactone-ether-glucuronide / G3, periplasmatic, no gene assigned.
- atorvastatin-lactone [cytosol] => atorvastatin-lactone [periplasm]. beta-glucuronidase reaction product export atorvastatin-lactone, periplasmatic, no gene assigned.
- atorvastatin-lactone [extracellular space] <=> atorvastatin-lactone [periplasm]. atorvastatin-lactone diffusion extracellular to periplasm, no gene assigned.
- Bis-(P-Hydroxy-Phenyl)-Pyridyl-2-Methane Glucuronide [extracellular space] <=> Bis-(P-Hydroxy-Phenyl)-Pyridyl-2-Methane Glucuronide [periplasm]. Bis-(P-Hydroxy-Phenyl)-Pyridyl-2-Methane Glucuronide diffusion extracellular to periplasm, no gene assigned.
- Bis-(P-Hydroxy-Phenyl)-Pyridyl-2-Methane Glucuronide [periplasm] + H+ [periplasm] => Bis-(P-Hydroxy-Phenyl)-Pyridyl-2-Methane Glucuronide [cytosol] + H+ [cytosol]. Glucuronate transport in via proton symport Bis-(P-Hydroxy-Phenyl)-Pyridyl-2-Methane Glucuronide, periplasmatic, no gene assigned.
- (Bis-(P-Hydroxyphenyl)-Pyridyl-2-Methane [cytosol] => (Bis-(P-Hydroxyphenyl)-Pyridyl-2-Methane [periplasm]. beta-glucuronidase reaction product export (Bis-(P-Hydroxyphenyl)-Pyridyl-2-Methane, periplasmatic, no gene assigned.
- (Bis-(P-Hydroxyphenyl)-Pyridyl-2-Methane [extracellular space] <=> (Bis-(P-Hydroxyphenyl)-Pyridyl-2-Methane [periplasm]. (Bis-(P-Hydroxyphenyl)-Pyridyl-2-Methane diffusion extracellular to periplasm, no gene assigned.
- BILR 355 [cytosol] => BILR 355 [periplasm]. beta-glucuronidase reaction product export BILR 355, periplasmatic, no gene assigned.
- BILR 355 [extracellular space] <=> BILR 355 [periplasm]. BILR 355 diffusion extracellular to periplasm, no gene assigned.
- BILR M10 [extracellular space] <=> BILR M10 [periplasm]. BILR M10 diffusion extracellular to periplasm, no gene assigned.
- BILR M10 [periplasm] + H+ [periplasm] => BILR M10 [cytosol] + H+ [cytosol]. Glucuronate transport in via proton symport BILR M10, periplasmatic, no gene assigned.
- BILR M12 [extracellular space] <=> BILR M12 [periplasm]. BILR M12 diffusion extracellular to periplasm, no gene assigned.
- BILR M12 [periplasm] + H+ [periplasm] => BILR M12 [cytosol] + H+ [cytosol]. Glucuronate transport in via proton symport BILR M12, periplasmatic, no gene assigned.
- BILR M14 [cytosol] => BILR M14 [periplasm]. beta-glucuronidase reaction product export BILR M14, periplasmatic, no gene assigned.
- BILR M14 [extracellular space] <=> BILR M14 [periplasm]. BILR M14 diffusion extracellular to periplasm, no gene assigned.
- BILR M15 [extracellular space] <=> BILR M15 [periplasm]. BILR M15 diffusion extracellular to periplasm, no gene assigned.
- BILR M15 [periplasm] + H+ [periplasm] => BILR M15 [cytosol] + H+ [cytosol]. Glucuronate transport in via proton symport BILR M15, periplasmatic, no gene assigned.
- BILR M16 [extracellular space] <=> BILR M16 [periplasm]. BILR M16 diffusion extracellular to periplasm, no gene assigned.
- BILR M16 [periplasm] + H+ [periplasm] => BILR M16 [cytosol] + H+ [cytosol]. Glucuronate transport in via proton symport BILR M16, periplasmatic, no gene assigned.
- BILR M7 [cytosol] => BILR M7 [periplasm]. beta-glucuronidase reaction product export BILR M7, periplasmatic, no gene assigned.
- BILR M7 [extracellular space] <=> BILR M7 [periplasm]. BILR M7 diffusion extracellular to periplasm, no gene assigned.
- Bosentan Glucuronide [extracellular space] <=> Bosentan Glucuronide [periplasm]. Bosentan Glucuronide diffusion extracellular to periplasm, no gene assigned.
- Bosentan Glucuronide [periplasm] + H+ [periplasm] => Bosentan Glucuronide [cytosol] + H+ [cytosol]. Glucuronate transport in via proton symport Bosentan Glucuronide, periplasmatic, no gene assigned.
- Bosentan [cytosol] => Bosentan [periplasm]. beta-glucuronidase reaction product export Bosentan, periplasmatic, no gene assigned.
- Bosentan [extracellular space] <=> Bosentan [periplasm]. Bosentan diffusion extracellular to periplasm, no gene assigned.
- Biotin [extracellular space] <=> Biotin [periplasm]. Biotin diffusion extracellular to periplasm, no gene assigned.
- Biotin [periplasm] <=> Biotin [cytosol]. Biotin uptake via permease (reversible), periplasmatic, no gene assigned.
- butanesulfonate [extracellular space] <=> butanesulfonate [periplasm]. butanesulfonate diffusion extracellular to periplasm, no gene assigned.
- ATP [cytosol] + butanesulfonate [periplasm] + H2O [cytosol] => ADP [cytosol] + butanesulfonate [cytosol] + H+ [cytosol] + phosphate [cytosol]. butanesulfonate transport via ABC system, periplasmatic, no gene assigned.
- Benzamide [periplasm] + H+ [periplasm] <=> Benzamide [cytosol] + H+ [cytosol]. Benzamide transport via proton symport, periplasm, no gene assigned.
- Benzoic Acid Glucuronide [extracellular space] <=> Benzoic Acid Glucuronide [periplasm]. Benzoic Acid Glucuronide diffusion extracellular to periplasm, no gene assigned.
- Benzoic Acid Glucuronide [periplasm] + H+ [periplasm] => Benzoic Acid Glucuronide [cytosol] + H+ [cytosol]. Glucuronate transport in via proton symport Benzoic Acid Glucuronide, periplasmatic, no gene assigned.
- benzoate [cytosol] => benzoate [periplasm]. beta-glucuronidase reaction product export Benzoate, periplasmatic, no gene assigned.
- benzoate [extracellular space] <=> benzoate [periplasm]. benzoate diffusion extracellular to periplasm, no gene assigned.
- chenodeoxycholate [extracellular space] <=> chenodeoxycholate [periplasm]. chenodeoxycholate diffusion extracellular to periplasm, no gene assigned.
- chenodeoxycholate [periplasm] + H+ [periplasm] <=> chenodeoxycholate [cytosol] + H+ [cytosol]. Bile acid transport, chenodeoxycholate, periplasmatic, no gene assigned.
- calcium(2+) [extracellular space] <=> calcium(2+) [periplasm]. calcium(2+) diffusion extracellular to periplasm (EC 3.6.3.8), no gene assigned.
- calcium(2+) [periplasm] + H+ [cytosol] => calcium(2+) [cytosol] + H+ [periplasm]. Calcium transport via proton antiport, irreversible, periplasmatic, no gene assigned.
- S-carboxy ibuprofen glucuronide [extracellular space] <=> S-carboxy ibuprofen glucuronide [periplasm]. S-carboxy ibuprofen glucuronide diffusion extracellular to periplasm, no gene assigned.
- S-carboxy ibuprofen glucuronide [periplasm] + H+ [periplasm] => S-carboxy ibuprofen glucuronide [cytosol] + H+ [cytosol]. Glucuronate transport in via proton symport (in),S-carboxy ibuprofen glucuronide, periplasmatic, no gene assigned.
- S-carboxy ibuprofen [cytosol] => S-carboxy ibuprofen [periplasm]. beta-glucuronidase reaction product export,S-carboxy ibuprofen, periplasmatic, no gene assigned.
- S-carboxy ibuprofen [extracellular space] <=> S-carboxy ibuprofen [periplasm]. S-carboxy ibuprofen diffusion extracellular to periplasm, no gene assigned.
- Cob(I)alamin [extracellular space] <=> Cob(I)alamin [periplasm]. Cob(I)alamin diffusion extracellular to periplasm, no gene assigned.
- ATP [cytosol] + Cob(I)alamin [periplasm] + H2O [cytosol] => ADP [cytosol] + Cob(I)alamin [cytosol] + H+ [cytosol] + phosphate [cytosol]. Cob(1)alamin transport via ABC system, periplasmatic (EC 3.6.3.33), no gene assigned.
- Cob(I)alamin [cytosol] => Cob(I)alamin [periplasm]. Cobalamin secretion, periplasmatic, no gene assigned.
- Cob(II)alamin [extracellular space] <=> Cob(II)alamin [periplasm]. Cob(II)alamin diffusion extracellular to periplasm, no gene assigned.
- ATP [cytosol] + Cob(II)alamin [periplasm] + H2O [cytosol] => ADP [cytosol] + Cob(II)alamin [cytosol] + H+ [cytosol] + phosphate [cytosol]. Cob(II)alamin transport via ABC system, periplasmatic, no gene assigned.
- Carbamazepine Glucuronide [extracellular space] <=> Carbamazepine Glucuronide [periplasm]. Carbamazepine Glucuronide diffusion extracellular to periplasm, no gene assigned.
- Carbamazepine Glucuronide [periplasm] + H+ [periplasm] => Carbamazepine Glucuronide [cytosol] + H+ [cytosol]. Glucuronate transport in via proton symport Carbamazepine Glucuronide, periplasmatic, no gene assigned.
- Carbamazepine [cytosol] => Carbamazepine [periplasm]. beta-glucuronidase reaction product export Carbamazepine, periplasmatic, no gene assigned.
- Carbamazepine [extracellular space] <=> Carbamazepine [periplasm]. Carbamazepine diffusion extracellular to periplasm, no gene assigned.
- ATP [cytosol] + Cadmium [cytosol] + H2O [cytosol] => ADP [cytosol] + Cadmium [periplasm] + H+ [cytosol] + phosphate [cytosol]. cadmium transport out via ABC system, periplasmatic, no gene assigned.
- Cadmium [extracellular space] <=> Cadmium [periplasm]. Cadmium diffusion extracellular to periplasm, no gene assigned.
- CD6168 Glucuronide [extracellular space] <=> CD6168 Glucuronide [periplasm]. CD6168 Glucuronide diffusion extracellular to periplasm, no gene assigned.
- CD6168 Glucuronide [periplasm] + H+ [periplasm] => CD6168 Glucuronide [cytosol] + H+ [cytosol]. Glucuronate transport in via proton symport CD6168 Glucuronide, periplasmatic, no gene assigned.
- CD6168 [cytosol] => CD6168 [periplasm]. beta-glucuronidase reaction product export CD6168, periplasmatic, no gene assigned.
- CD6168 [extracellular space] <=> CD6168 [periplasm]. CD6168 diffusion extracellular to periplasm, no gene assigned.
- L-cysteinylglycine [extracellular space] <=> L-cysteinylglycine [periplasm]. L-cysteinylglycine diffusion extracellular to periplasm, no gene assigned.
- ATP [cytosol] + L-cysteinylglycine [periplasm] + H2O [cytosol] => ADP [cytosol] + L-cysteinylglycine [cytosol] + H+ [cytosol] + phosphate [cytosol]. L-cysteinylglycine transport via ABC system, periplasmatic, no gene assigned.
- Chloramphenicol 3-Glucuronide [extracellular space] <=> Chloramphenicol 3-Glucuronide [periplasm]. Chloramphenicol 3-Glucuronide diffusion extracellular to periplasm, no gene assigned.
- Chloramphenicol 3-Glucuronide [periplasm] + H+ [periplasm] => Chloramphenicol 3-Glucuronide [cytosol] + H+ [cytosol]. Glucuronate transport in via proton symport Chloramphenicol 3-Glucuronide, periplasmatic, no gene assigned.
- Chloramphenicol [cytosol] => Chloramphenicol [periplasm]. beta-glucuronidase reaction product export Chloramphenicol, periplasmatic, no gene assigned.
- Chloramphenicol [extracellular space] <=> Chloramphenicol [periplasm]. Chloramphenicol diffusion extracellular to periplasm, no gene assigned.
- Cholate [extracellular space] <=> Cholate [periplasm]. Cholate diffusion extracellular to periplasm, no gene assigned.
- Cholate [periplasm] + H+ [periplasm] <=> Cholate [cytosol] + H+ [cytosol]. Bile acid transport, cholate, periplasmatic, no gene assigned.
- Choline [extracellular space] <=> Choline [periplasm]. Choline diffusion extracellular to periplasm, no gene assigned.
- Choline [periplasm] + H+ [periplasm] <=> Choline [cytosol] + H+ [cytosol]. choline transport via proton symport, reversible, periplasmatic, no gene assigned.
- Citrate [extracellular space] <=> Citrate [periplasm]. Citrate diffusion extracellular to periplasm, no gene assigned.
- Citrate [periplasm] + Succinate [cytosol] <=> Citrate [cytosol] + Succinate [periplasm]. Citrate transport via succinate antiport, periplasmatic, no gene assigned.
- 2 H+ [periplasm] + Succinate [periplasm] => 2 H+ [cytosol] + Succinate [cytosol]. succinate transport via proton symport (2 H), periplasmatic, no gene assigned.
- Succinate [cytosol] <=> Succinate [periplasm]. Succinate transport via diffusion, periplasmatic, no gene assigned.
- 3 H+ [periplasm] + Succinate [periplasm] => 3 H+ [cytosol] + Succinate [cytosol]. Succintate transport via proton symport (3 H), periplasmatic, no gene assigned.
- Succinate [extracellular space] <=> Succinate [periplasm]. Succinate diffusion extracellular to periplasm, no gene assigned.
- Carboxycelecoxib Glucuronide [extracellular space] <=> Carboxycelecoxib Glucuronide [periplasm]. Carboxycelecoxib Glucuronide diffusion extracellular to periplasm, no gene assigned.
- Carboxycelecoxib Glucuronide [periplasm] + H+ [periplasm] => Carboxycelecoxib Glucuronide [cytosol] + H+ [cytosol]. Glucuronate transport in via proton symport Carboxycelecoxib Glucuronide, periplasmatic, no gene assigned.
- Carboxycelecoxib [cytosol] => Carboxycelecoxib [periplasm]. beta-glucuronidase reaction product export Carboxycelecoxib, periplasmatic, no gene assigned.
- Carboxycelecoxib [extracellular space] <=> Carboxycelecoxib [periplasm]. Carboxycelecoxib diffusion extracellular to periplasm, no gene assigned.
- Celecoxib Glucuronide [extracellular space] <=> Celecoxib Glucuronide [periplasm]. Celecoxib Glucuronide diffusion extracellular to periplasm, no gene assigned.
- Celecoxib Glucuronide [periplasm] + H+ [periplasm] => Celecoxib Glucuronide [cytosol] + H+ [cytosol]. Glucuronate transport in via proton symport Celecoxib Glucuronide, periplasmatic, no gene assigned.
- Celecoxib [cytosol] => Celecoxib [periplasm]. beta-glucuronidase reaction product export Celecoxib, periplasmatic, no gene assigned.
- Celecoxib [extracellular space] <=> Celecoxib [periplasm]. Celecoxib diffusion extracellular to periplasm, no gene assigned.
- Clopidogrel Carboxylic Acid [cytosol] => Clopidogrel Carboxylic Acid [periplasm]. beta-glucuronidase reaction product export Clopidogrel Carboxylic Acid, periplasmatic, no gene assigned.
- Clopidogrel Carboxylic Acid [extracellular space] <=> Clopidogrel Carboxylic Acid [periplasm]. Clopidogrel Carboxylic Acid diffusion extracellular to periplasm, no gene assigned.
- Clopidogrel Acyl-Beta-D-Glucuronide [extracellular space] <=> Clopidogrel Acyl-Beta-D-Glucuronide [periplasm]. Clopidogrel Acyl-Beta-D-Glucuronide diffusion extracellular to periplasm, no gene assigned.
- Clopidogrel Acyl-Beta-D-Glucuronide [periplasm] + H+ [periplasm] => Clopidogrel Acyl-Beta-D-Glucuronide [cytosol] + H+ [cytosol]. Glucuronate transport in via proton symport Clopidogrel Acyl-Beta-D-Glucuronide, periplasmatic, no gene assigned.
- Chloride [extracellular space] <=> Chloride [periplasm]. Chloride diffusion extracellular to periplasm, no gene assigned.
- Chloride [periplasm] <=> Chloride [cytosol]. Major Facilitator(MFS) TCDB:2.A.1.14.6, periplasmatic, no gene assigned.
- CO2 [extracellular space] <=> CO2 [periplasm]. carbon dioxide diffusion extracellular to periplasm, no gene assigned.
- CO2 [periplasm] <=> CO2 [cytosol]. CO2 Transporter via Diffusion, periplasmatic, no gene assigned.
- Co2+ [extracellular space] <=> Co2+ [periplasm]. Co2+ diffusion extracellular to periplasm, no gene assigned.
- Co2+ [cytosol] <=> Co2+ [periplasm]. cobalt transport in/out via permease (no H+), periplasmatic, no gene assigned.
- L-Carnitine [extracellular space] <=> L-Carnitine [periplasm]. L-Carnitine diffusion extracellular to periplasm, no gene assigned.
- L-Carnitine [periplasm] + gamma-butyrobetaine [cytosol] <=> L-Carnitine [cytosol] + gamma-butyrobetaine [periplasm]. Carnitine/butyrobetaine antiporter, periplasmatic, no gene assigned.
- gamma-butyrobetaine [extracellular space] <=> gamma-butyrobetaine [periplasm]. gamma-butyrobetaine diffusion extracellular to periplasm, no gene assigned.
- cerivastatin-M1 [cytosol] => cerivastatin-M1 [periplasm]. beta-glucuronidase reaction product export cerivastatin-M1, periplasmatic, no gene assigned.
- cerivastatin-M1 [extracellular space] <=> cerivastatin-M1 [periplasm]. cerivastatin-M1 diffusion extracellular to periplasm, no gene assigned.
- cerivastatin-M23 [cytosol] => cerivastatin-M23 [periplasm]. beta-glucuronidase reaction product export cerivastatin-M23, periplasmatic, no gene assigned.
- cerivastatin-M23 [extracellular space] <=> cerivastatin-M23 [periplasm]. cerivastatin-M23 diffusion extracellular to periplasm, no gene assigned.
- cytosine [extracellular space] <=> cytosine [periplasm]. cytosine diffusion extracellular to periplasm, no gene assigned.
- cytosine [periplasm] + H+ [periplasm] => cytosine [cytosol] + H+ [cytosol]. cytosine transport in via proton symport, periplasmatic, no gene assigned.
- crotonobetaine [extracellular space] <=> crotonobetaine [periplasm]. crotonobetaine diffusion extracellular to periplasm, no gene assigned.
- crotonobetaine [cytosol] => crotonobetaine [periplasm]. Crotonobetaine transport, periplasmatic, no gene assigned.
- Cu2+ [extracellular space] <=> Cu2+ [periplasm]. Cu2+ diffusion extracellular to periplasm, no gene assigned.
- ATP [cytosol] + Cu2+ [periplasm] + H2O [cytosol] => ADP [cytosol] + Cu2+ [cytosol] + H+ [cytosol] + phosphate [cytosol]. Copper transport via ABC system, periplasmatic, no gene assigned.